Thiamine metabolism in Parvibaculum lavamentivorans DS-1
Subsystem of KBase model GCF_000017565.1, a genome-scale metabolic model of Parvibaculum lavamentivorans DS-1. It holds 5 reactions and 4 genes.
The model file names no subsystems; reactions are grouped by the subsystem or pathway that their identifiers have in BiGG, VMH, KEGG or MetaCyc, so a group may be only a fragment of its pathway.

1. glycine oxidase, EC 1.4.3.19
   Glycine => 3 H+ + Iminoglycine  (cytosol)
   Genes: PLAV_RS17795
   KEGG R07463

2. 1-Deoxy-D-xylulose-5-phosphate pyruvate-lyase (carboxylating), EC 2.2.1.7
   Pyruvate + H+ + Glyceraldehyde3-phosphate => CO2 + 1-deoxy-D-xylulose5-phosphate  (cytosol)
   Genes: PLAV_RS03975
   KEGG R05636

3. ATP:4-amino-2-methyl-5-phosphomethylpyrimidine phosphotransferase, EC 2.7.4.7
   ATP + H+ + 4-Amino-5-phosphomethyl-2-methylpyrimidine => ADP + 4-Amino-2-methyl-5-diphosphomethylpyrimidine  (cytosol)
   KEGG R04509

4. 2-methyl-4-amino-5-hydroxymethylpyrimidine-diphosphate:4-methyl-5-(2-phosphoethyl)-thiazole 2-methyl-4-aminopyridine-5-methenyltransferase, EC 2.5.1.3
   4-Methyl-5--2-phosphoethyl-thiazole + 4-Amino-2-methyl-5-diphosphomethylpyrimidine <=> PPi + Thiamine phosphate  (cytosol)
   Genes: PLAV_RS10650
   KEGG R03223

5. ATP:thiamin-phosphate phosphotransferase, EC 2.7.4.16
   ATP + H+ + Thiamine phosphate <=> ADP + TPP  (cytosol)
   Genes: PLAV_RS14800
   KEGG R00617